Model Exported from COBRA Toolbox (emilpaulitz/PCM): MetaCyc:3-(4-hydroxyphenyl)pyruvate biosynthesis
Organism: an organism or community that the file does not name
10 reactions and 5 genes.

1. L-tyrosine:2-oxoglutarate aminotransferase, EC 2.6.1.1, 2.6.1.9
   alpha-Ketoglutarate, 2-Oxoglutarate + H+, proton + L-Tyrosine + 0.00417876 prot_P0DI07 -> Glutamate + 3-(4-Hydroxyphenyl)pyruvate  (chloroplast)
   Genes: At1g71920
   Rhea 15093, 15094; KEGG R00734; MetaNetX MNXR105000

2. L-tyrosine:2-oxoglutarate aminotransferase (reversible), EC 2.6.1.1, 2.6.1.9
   Glutamate + 3-(4-Hydroxyphenyl)pyruvate + 0.0225682 prot_P0DI07 -> alpha-Ketoglutarate, 2-Oxoglutarate + H+, proton + L-Tyrosine  (chloroplast)
   Genes: At1g71920
   Rhea 15093, 15094; KEGG R00734; MetaNetX MNXR105000

3. L-tyrosine:2-oxoglutarate aminotransferase, EC 2.6.1.1, 2.6.1.9
   alpha-Ketoglutarate, 2-Oxoglutarate + H+, proton + L-Tyrosine + 0.00456989 prot_Q9SIE1 -> Glutamate + 3-(4-Hydroxyphenyl)pyruvate  (chloroplast)
   Genes: At2g22250
   Rhea 15093, 15094; KEGG R00734; MetaNetX MNXR105000

4. L-tyrosine:2-oxoglutarate aminotransferase (reversible), EC 2.6.1.1, 2.6.1.9
   Glutamate + 3-(4-Hydroxyphenyl)pyruvate + 0.0246806 prot_Q9SIE1 -> alpha-Ketoglutarate, 2-Oxoglutarate + H+, proton + L-Tyrosine  (chloroplast)
   Genes: At2g22250
   Rhea 15093, 15094; KEGG R00734; MetaNetX MNXR105000

5. L-tyrosine:2-oxoglutarate aminotransferase, EC 2.6.1.1, 2.6.1.9
   alpha-Ketoglutarate, 2-Oxoglutarate + H+, proton + L-Tyrosine + 0.00446514 prot_P46248 -> Glutamate + 3-(4-Hydroxyphenyl)pyruvate  (chloroplast)
   Genes: At4g31990
   Rhea 15093, 15094; KEGG R00734; MetaNetX MNXR105000

6. L-tyrosine:2-oxoglutarate aminotransferase (reversible), EC 2.6.1.1, 2.6.1.9
   Glutamate + 3-(4-Hydroxyphenyl)pyruvate + 0.0241149 prot_P46248 -> alpha-Ketoglutarate, 2-Oxoglutarate + H+, proton + L-Tyrosine  (chloroplast)
   Genes: At4g31990
   Rhea 15093, 15094; KEGG R00734; MetaNetX MNXR105000

7. L-tyrosine:2-oxoglutarate aminotransferase, EC 2.6.1.1, 2.6.1.9
   alpha-Ketoglutarate, 2-Oxoglutarate + H+, proton + L-Tyrosine + 0.00417876 prot_B9DHD3 -> Glutamate + 3-(4-Hydroxyphenyl)pyruvate  (chloroplast)
   Genes: At5g10330
   Rhea 15093, 15094; KEGG R00734; MetaNetX MNXR105000

8. L-tyrosine:2-oxoglutarate aminotransferase (reversible), EC 2.6.1.1, 2.6.1.9
   Glutamate + 3-(4-Hydroxyphenyl)pyruvate + 0.0225682 prot_B9DHD3 -> alpha-Ketoglutarate, 2-Oxoglutarate + H+, proton + L-Tyrosine  (chloroplast)
   Genes: At5g10330
   Rhea 15093, 15094; KEGG R00734; MetaNetX MNXR105000

9. L-tyrosine:2-oxoglutarate aminotransferase, EC 2.6.1.1, 2.6.1.9
   alpha-Ketoglutarate, 2-Oxoglutarate + H+, proton + L-Tyrosine + 0.00438656 prot_P46644 -> Glutamate + 3-(4-Hydroxyphenyl)pyruvate  (chloroplast)
   Genes: At5g11520
   Rhea 15093, 15094; KEGG R00734; MetaNetX MNXR105000

10. L-tyrosine:2-oxoglutarate aminotransferase (reversible), EC 2.6.1.1, 2.6.1.9
   Glutamate + 3-(4-Hydroxyphenyl)pyruvate + 0.0236905 prot_P46644 -> alpha-Ketoglutarate, 2-Oxoglutarate + H+, proton + L-Tyrosine  (chloroplast)
   Genes: At5g11520
   Rhea 15093, 15094; KEGG R00734; MetaNetX MNXR105000

Genes: At1g71920, At2g22250, At4g31990, At5g10330, At5g11520